One subsystem of Path2Models BMID000000140359, a genome-scale metabolic model of Clostridium botulinum (strain Hall / ATCC 3502 / NCTC 13319 / Type A): 17 reactions and 22 genes.
The model assigns no subsystems; reactions are grouped by the KEGG pathway of their KEGG reaction, so a group may be only a fragment of its pathway. Arrows are two-way because the pipeline did not curate directions.

1. Acetyl-CoA:acetyl-CoA C-acetyltransferase, EC 2.3.1.16, 2.3.1.9
   CoA + acetoacetyl-CoA(4-) <-> 2 acetyl-CoA(4-)  (intracellular)
   Genes: CLC_3110
   KEGG R00238

2. 1-Deoxy-D-xylulose-5-phosphate pyruvate-lyase (carboxylating), EC 2.2.1.7
   H(+) + pyruvate + D-glyceraldehyde 3-phosphate <-> CO(2) + 1-deoxy-D-xylulose 5-phosphate(2-)  (intracellular)
   Genes: CLC_1825 or MetaCyc_GIWX_1793_MONOMER
   KEGG R05636

3. 1-Deoxy-D-xylulose-5-phosphate isomeroreductase, EC 1.1.1.267
   H(+) + NADPH + 1-deoxy-D-xylulose 5-phosphate(2-) <-> 2-C-methyl-D-erythritol 4-phosphate(2-) + NADP(+)  (intracellular)
   Genes: CLC_2273 or MetaCyc_GIWX_2239_MONOMER
   KEGG R05688

4. CTP: 2-C-Methyl-D-erythritol 4-phosphate cytidylyltransferase, EC 2.7.7.60
   H(+) + diphosphate(3-) + 4-CDP-2-C-methyl-D-erythritol(2-) <-> H(+) + 2-C-methyl-D-erythritol 4-phosphate(2-) + CTP(3-)  (intracellular)
   Genes: CLC_3453 or MetaCyc_GIWX_3399_MONOMER
   KEGG R05633

5. dimethyallyl diphosphate:NADP+ oxidoreductase, EC 1.17.1.2
   Dimethylallyl diphosphate + H2O + NADP(+) <-> H(+) + NADPH + 1-hydroxy-2-methyl-2-(E)-butenyl 4-diphosphate  (intracellular)
   Genes: CLC_1749 or MetaCyc_GIWX_1717_MONOMER
   KEGG R07219

6. (E)-4-hydroxy-3-methylbut-2-en-1-yl-diphosphate:oxidized ferredoxin oxidoreductase (hydrating), EC 1.17.7.1
   H(+) + 2-C-methyl-D-erythritol 2,4-cyclic diphosphate(2-) + 2 reduced ferredoxin <-> 2 oxidized ferredoxin + H2O + 1-hydroxy-2-methyl-2-(E)-butenyl 4-diphosphate  (intracellular)
   Genes: CLC_2271 or MetaCyc_GIWX_2237_MONOMER
   KEGG R08689

7. R08210, EC 1.17.1.2
   Dimethylallyl diphosphate + H2O + NAD(+) <-> H(+) + NADH(2-) + 1-hydroxy-2-methyl-2-(E)-butenyl 4-diphosphate  (intracellular)
   Genes: CLC_1749
   KEGG R08210

8. isopentenyl-diphosphate:NAD(P)+ oxidoreductase, EC 1.17.1.2
   H2O + NADP(+) + Isopentenyl diphosphate <-> H(+) + NADPH + 1-hydroxy-2-methyl-2-(E)-butenyl 4-diphosphate  (intracellular)
   Genes: CLC_1749 or MetaCyc_GIWX_1717_MONOMER
   KEGG R05884

9. isopentenyl-diphosphate:NAD+ oxidoreductase, EC 1.17.1.2
   H2O + NAD(+) + Isopentenyl diphosphate <-> H(+) + NADH(2-) + 1-hydroxy-2-methyl-2-(E)-butenyl 4-diphosphate  (intracellular)
   Genes: CLC_1749
   KEGG R08209

10. ATP:4-(Cytidine 5'-diphospho)-2-C-methyl-D-erythritol 2-phosphotransferase, EC 2.7.1.148
   H(+) + 4-CDP-2-C-methyl-D-erythritol 2-phosphate + ADP <-> 4-CDP-2-C-methyl-D-erythritol(2-) + ATP  (intracellular)
   Genes: CLC_0169 or MetaCyc_GIWX_149_MONOMER
   KEGG R05634

11. 2-Phospho-4-(cytidine 5'-diphospho)-2-C-methyl-D-erythritol CMP-lyase (cyclizing), EC 4.6.1.12
   4-CDP-2-C-methyl-D-erythritol 2-phosphate <-> 2-C-methyl-D-erythritol 2,4-cyclic diphosphate(2-) + CMP  (intracellular)
   Genes: CLC_0114 or MetaCyc_GIWX_94_MONOMER
   KEGG R05637

12. Isopentenyl-diphosphate delta3-delta2-isomerase, EC 5.3.3.2
   Dimethylallyl diphosphate <-> Isopentenyl diphosphate  (intracellular)
   Genes: MetaCyc_GIWX_2986_MONOMER
   KEGG R01123

13. GPPSYN-RXN, EC 2.5.1.1, 2.5.1.10, 2.5.1.29
   Dimethylallyl diphosphate + Isopentenyl diphosphate <-> Geranyl diphosphate + diphosphate(3-)  (intracellular)
   Genes: CLC_1827
   KEGG R01658

14. Geranyl-diphosphate:isopentenyl-diphosphate geranyltrans-transferase, EC 2.5.1.1, 2.5.1.10, 2.5.1.29
   Geranyl diphosphate + Isopentenyl diphosphate <-> diphosphate(3-) + Farnesyl diphosphate  (intracellular)
   Genes: CLC_1827 or MetaCyc_GIWX_1795_MONOMER
   KEGG R02003

15. (2E,6E)-farnesyl-diphosphate:isopentenyl-diphosphate cistransferase (adding 8 isopentenyl units), EC 2.5.1.31
   Farnesyl diphosphate + 8 Isopentenyl diphosphate <-> 8 diphosphate(3-) + Undecaprenyl diphosphate  (intracellular)
   Genes: CLC_1365 or CLC_2278 or MetaCyc_GIWX_2244_MONOMER
   KEGG R06447

16. trans,trans-Farnesyl-diphosphate:isopentenyl-diphosphate farnesyltranstransferase, EC 2.5.1.29
   Farnesyl diphosphate + Isopentenyl diphosphate <-> diphosphate(3-) + Geranylgeranyl diphosphate  (intracellular)
   Genes: CLC_1827
   KEGG R02061

17. (2E,6E)-farnesyl-diphosphate:isopentenyl-diphosphate farnesyltranstransferase (adding 4 isopentenyl units), EC 2.5.1.30
   Farnesyl diphosphate + 4 Isopentenyl diphosphate <-> 4 diphosphate(3-) + all-trans-Heptaprenyl diphosphate  (intracellular)
   Genes: CLC_0433
   KEGG R09247

Genes: CLC_3110, CLC_1825, MetaCyc_GIWX_1793_MONOMER, CLC_2273, MetaCyc_GIWX_2239_MONOMER, CLC_3453, MetaCyc_GIWX_3399_MONOMER, CLC_0169, MetaCyc_GIWX_149_MONOMER, CLC_0114, MetaCyc_GIWX_94_MONOMER, CLC_2271, MetaCyc_GIWX_2237_MONOMER, CLC_1749, MetaCyc_GIWX_1717_MONOMER, CLC_1827, MetaCyc_GIWX_1795_MONOMER, CLC_1365, CLC_2278, MetaCyc_GIWX_2244_MONOMER, CLC_0433, MetaCyc_GIWX_2986_MONOMER

Subsystem: Terpenoid backbone biosynthesis